Thiamine metabolism in an organism or community that the file does not name
Subsystem of bin52.mdl (vicru93/Community-scale-metabolic-modelling-in-AD), a genome-scale metabolic model of an organism or community that the file does not name. It holds 7 reactions and 10 genes.
The model file names no subsystems; reactions are grouped by the subsystem or pathway that their identifiers have in BiGG, VMH, KEGG or MetaCyc, so a group may be only a fragment of its pathway.

reaction | equation | compartment | EC | gene rule | PMID
ATP:4-amino-5-hydroxymethyl-2-methylpyrimidine 5-phosphotransferase | ATP + Toxopyrimidine -> ADP + H+ + 4-Amino-5-phosphomethyl-2-methylpyrimidine | cytosol | 2.7.1.49 | bin52_SPAdes_re-assembly_contigs.fa_assembly.RAST.CDS.1493 and bin52_SPAdes_re-assembly_contigs.fa_assembly.RAST.CDS.1493_mRNA | -
ATP:4-amino-2-methyl-5-phosphomethylpyrimidine phosphotransferase | ATP + H+ + 4-Amino-5-phosphomethyl-2-methylpyrimidine -> ADP + 4-Amino-2-methyl-5-diphosphomethylpyrimidine | cytosol | 2.7.4.7 | bin52_SPAdes_re-assembly_contigs.fa_assembly.RAST.CDS.1493 and bin52_SPAdes_re-assembly_contigs.fa_assembly.RAST.CDS.1493_mRNA | -
2-methyl-4-amino-5-hydroxymethylpyrimidine-diphosphate:4-methyl-5-(2-phosphoethyl)-thiazole 2-methyl-4-aminopyridine-5-methenyltransferase | 4-Methyl-5--2-phosphoethyl-thiazole + 4-Amino-2-methyl-5-diphosphomethylpyrimidine -> PPi + Thiamine phosphate | cytosol | 2.5.1.3 | bin52_SPAdes_re-assembly_contigs.fa_assembly.RAST.CDS.1492_mRNA and bin52_SPAdes_re-assembly_contigs.fa_assembly.RAST.CDS.1492 | -
thiamine-phosphate diphosphorylase | 2 H+ + 4-Amino-2-methyl-5-diphosphomethylpyrimidine + 2-(2-Carboxy-4-methylthiazol-5-yl)ethyl phosphate -> CO2 + PPi + Thiamine phosphate | cytosol | 2.5.1.3 | bin52_SPAdes_re-assembly_contigs.fa_assembly.RAST.CDS.1492_mRNA and bin52_SPAdes_re-assembly_contigs.fa_assembly.RAST.CDS.1492 | -
ATP:thiamine diphosphotransferase | ATP + Thiamin -> AMP + TPP + H+ | cytosol | 2.7.6.2 | bin52_SPAdes_re-assembly_contigs.fa_assembly.RAST.CDS.159 and bin52_SPAdes_re-assembly_contigs.fa_assembly.RAST.CDS.159_mRNA | -
1-Deoxy-D-xylulose-5-phosphate pyruvate-lyase (carboxylating) | Pyruvate + H+ + Glyceraldehyde3-phosphate -> CO2 + 1-deoxy-D-xylulose5-phosphate | cytosol | 2.2.1.7 | bin52_SPAdes_re-assembly_contigs.fa_assembly.RAST.CDS.1254_mRNA and bin52_SPAdes_re-assembly_contigs.fa_assembly.RAST.CDS.1254 | -
ATP:4-methyl-5-(2-hydroxyethyl)-thiazole 2-phosphotransferase | ATP + 4-Methyl-5--2-hydroxyethyl-thiazole -> ADP + H+ + 4-Methyl-5--2-phosphoethyl-thiazole | cytosol | 2.7.1.50 | bin52_SPAdes_re-assembly_contigs.fa_assembly.RAST.CDS.1491 and bin52_SPAdes_re-assembly_contigs.fa_assembly.RAST.CDS.1491_mRNA | -

Genes: bin52_SPAdes_re-assembly_contigs.fa_assembly.RAST.CDS.1492_mRNA, bin52_SPAdes_re-assembly_contigs.fa_assembly.RAST.CDS.1492, bin52_SPAdes_re-assembly_contigs.fa_assembly.RAST.CDS.1493, bin52_SPAdes_re-assembly_contigs.fa_assembly.RAST.CDS.1493_mRNA, bin52_SPAdes_re-assembly_contigs.fa_assembly.RAST.CDS.159, bin52_SPAdes_re-assembly_contigs.fa_assembly.RAST.CDS.159_mRNA, bin52_SPAdes_re-assembly_contigs.fa_assembly.RAST.CDS.1254_mRNA, bin52_SPAdes_re-assembly_contigs.fa_assembly.RAST.CDS.1254, bin52_SPAdes_re-assembly_contigs.fa_assembly.RAST.CDS.1491, bin52_SPAdes_re-assembly_contigs.fa_assembly.RAST.CDS.1491_mRNA